Pathway: Flagellar assembly - Bacillus cereus G9842
KEGG pathway bcg02040
Organism: Bacillus cereus G9842 (Prokaryotes > Bacteria > Bacilli > Bacillus)
Genes are placed on KEGG's reference pathway by orthology. The organism may not use every step.
Class: Cellular Processes > Cell motility

Genes:
* BCG9842_B3634: putative flagellar hook-basal body complex protein FliE [K02408]
* BCG9842_B3633: putative flagellar M-ring protein FliF [K02409]
* fliG (BCG9842_B3632): flagellar motor switch protein FliG [K02410]
* BCG9842_B3631: conserved hypothetical protein [K02411]
* BCG9842_B3630: putative flagellum-specific ATP synthase [K02412; EC 7.4.2.8]
* BCG9842_B3615: putative flagellar motor switch protein FliM [K02416]
* BCG9842_B3649: putative flagellar motor switch protein [K02417]
* BCG9842_B3616: flagellar motor switch protein FliN domain protein [K02417]
* BCG9842_B3614: putative flagellar motor switch protein FliN [K02417]
* BCG9842_B3612: putative flagellar biosynthetic protein FliP [K02419]
* BCG9842_B3611: putative flagellar biosynthetic protein FliQ [K02420]
* fliR (BCG9842_B3610): flagellar biosynthetic protein FliR [K02421]
* flhA (BCG9842_B3608): Flagellar biosynthesis protein FlhA [K02400]
* BCG9842_B3609: putative flagellar biosynthetic protein FlhB [K02401]
* flgB (BCG9842_B3636): flagellar basal-body rod protein FlgB [K02387]
* flgC (BCG9842_B3635): flagellar basal-body rod protein FlgC [K02388]
* BCG9842_B3627: flagellar hook assembly protein family protein [K02389]
* BCG9842_B3626: flagellar hook protein [K02390]
* BCG9842_B3606: putative flagellar basal-body rod protein [K02392]
* flgK (BCG9842_B3642): flagellar hook-associated protein FlgK [K02396]
* BCG9842_B3641: putative flagellar hook-associated protein FlgL [K02397]
* BCG9842_B3618: flagellin [K02406]
* BCG9842_B3640: flagellar hook-associated protein [K02407]
* BCG9842_B3639: putative flagellar protein FliS [K02422]
* BCG9842_B0614: chemotaxis protein MotA [K02556]
* BCG9842_B3653: putative chemotaxis protein MotA [K02556]
* BCG9842_B0615: chemotaxis protein MotB [K02557]
* BCG9842_B3652: putative chemotaxis protein MotB [K02557]
* BCG9842_B4430: amino acid ABC transporter, amino acid-binding protein [K02424]
* sigA (BCG9842_B0827): RNA polymerase sigma-43 factor [K03086]
* BCG9842_0035: RNA polymerase sigma factor, sigma-70 family [K03086]
* sigL (BCG9842_B5696): RNA polymerase sigma-54 factor [K03092]
